C_beijerinckii_13821 (DriesClose/Validation-PaRMMoSaHN), a genome-scale metabolic model of an organism or community that the file does not name: subsystems with one or two reactions (part 5 of 5)

petrobactin biosynthesis
- CoA + apo-ACP ⇌ H+ + Adenosine 3-5-bisphosphate + ACP in the cytosol. CoA:apo-[acyl-carrier-protein] pantetheinephosphotransferase (EC 2.7.8.7), encoded by EGBHEG_06725.

FD-NADH-OXIDO
- H+ + NAD + 2 Reduced rubredoxin ⇌ NADH + 2 Oxidized rubredoxin in the cytosol. Rubredoxin:NAD+ oxidoreductase (EC 1.18.1.3), encoded by EGBHEG_08925.
- H+ + NAD + 2 Reducedferredoxin → NADH + 2 Oxidizedferredoxin in the cytosol. Ferredoxin:NAD oxidoreductase (EC 1.18.1.3), encoded by EGBHEG_08925.

NADH to cytochrome bo oxidase electron transfer II
- H+ + NADH + Q → NAD + QH2 in the cytosol. NADH:ubiquinone oxidoreductase (EC 7.1.1.2, 1.6.5.3), encoded by (EGBHEG_02490 and EGBHEG_02510 and EGBHEG_02515 and EGBHEG_02520 and EGBHEG_03445 and (EGBHEG_06455 or EGBHEG_10855)) or EGBHEG_01910.

NADH to cytochrome bd oxidase electron transfer II
- H+ + NADH + Q → NAD + QH2 in the cytosol. NADH:ubiquinone oxidoreductase (EC 7.1.1.2, 1.6.5.3), encoded by (EGBHEG_02490 and EGBHEG_02510 and EGBHEG_02515 and EGBHEG_02520 and EGBHEG_03445 and (EGBHEG_06455 or EGBHEG_10855)) or EGBHEG_01910.

nitrate reduction VIIIb (dissimilatory)
- H+ + NADH + Q → NAD + QH2 in the cytosol. NADH:ubiquinone oxidoreductase (EC 7.1.1.2, 1.6.5.3), encoded by (EGBHEG_02490 and EGBHEG_02510 and EGBHEG_02515 and EGBHEG_02520 and EGBHEG_03445 and (EGBHEG_06455 or EGBHEG_10855)) or EGBHEG_01910.

menaquinol-4 biosynthesis II
- H+ + NADH + Q → NAD + QH2 in the cytosol. NADH:ubiquinone oxidoreductase (EC 7.1.1.2, 1.6.5.3), encoded by (EGBHEG_02490 and EGBHEG_02510 and EGBHEG_02515 and EGBHEG_02520 and EGBHEG_03445 and (EGBHEG_06455 or EGBHEG_10855)) or EGBHEG_01910.

protein citrullination
- H2O + L-Arginyl-protein ⇌ NH3 + Protein L-citrulline in the cytosol. Protein arginine iminohydrolase (EC 3.5.3.15), encoded by EGBHEG_00870.

galactolipid biosynthesis I
- UDP-galactose + 1,2-Diacyl-sn-glycerol ⇌ UDP + MGDG in the cytosol. UDPgalactose:1,2-diacylglycerol 3-beta-D-galactosyltransferase (EC 2.4.1.46), encoded by EGBHEG_24670.
- UDP-galactose + MGDG ⇌ UDP + DGDG in the cytosol. rxn06700 (EC 2.4.1.241), encoded by EGBHEG_06425.

i antigen and I antigen biosynthesis
- UDP-N-acetylglucosamine + beta-D-Galactosyl-1,4-N-acetyl-D-glucosaminyl-R ⇌ UDP + N-Acetyl-beta-D-glucosaminyl-1,6-beta-D-galactosyl-1,4-N-acetyl-D- glucosaminyl-R in the cytosol. UDP-N-acetyl-D-glucosamine:beta-D-galactosyl-1,4-N-acetyl-D-glucosaminide beta-1,6-N-acetyl-D-glucosaminyltransferase (EC 2.4.1.150), encoded by EGBHEG_10205.

starch degradation IV
- H2O + Cyclomaltodextrin ⇌ Maltodextrin in the cytosol. Cyclomaltodextrin dextrin-hydrolase (decyclizing) (EC 3.2.1.54, 3.2.1.12, 3.2.1.13), encoded by EGBHEG_22355.

diphthamide biosynthesis I (archaea)
- NH3 + ATP + Diphthine → Phosphate + H+ + ADP + Diphthamide in the cytosol. Diphthine:ammonia ligase (ADP-forming) (EC 6.3.1.14, 6.3.2.22), encoded by EGBHEG_20045.

diphthamide biosynthesis II (eukaryotes)
- NH3 + ATP + Diphthine → Phosphate + H+ + ADP + Diphthamide in the cytosol. Diphthine:ammonia ligase (ADP-forming) (EC 6.3.1.14, 6.3.2.22), encoded by EGBHEG_20045.

queuosine biosynthesis
- Base Q + tRNA guanine ⇌ H+ + Guanine + tRNA queuine in the cytosol. tRNA-guanine:queuine tRNA-ribosyltransferase (EC 2.4.2.29), encoded by EGBHEG_21565.

queuosine biosynthesis III (queuosine salvage)
- Base Q + tRNA guanine ⇌ H+ + Guanine + tRNA queuine in the cytosol. tRNA-guanine:queuine tRNA-ribosyltransferase (EC 2.4.2.29), encoded by EGBHEG_21565.

ABH and Lewis epitopes biosynthesis from type 1 precursor disaccharide
- GDP-L-fucose + beta-D-Galactosyl-R ⇌ GDP + alpha-L-Fucosyl-1,2-beta-D-galactosyl-R in the cytosol. GDP-L-fucose:beta-D-galactosyl-R 2-fucosyltransferase (EC 2.4.1.69, 2.4.1.89), encoded by EGBHEG_18970.

biosynthesis of Lewis epitopes (H. pylori)
- GDP-L-fucose + beta-D-Galactosyl-R ⇌ GDP + alpha-L-Fucosyl-1,2-beta-D-galactosyl-R in the cytosol. GDP-L-fucose:beta-D-galactosyl-R 2-fucosyltransferase (EC 2.4.1.69, 2.4.1.89), encoded by EGBHEG_18970.

lacto-series glycosphingolipids biosynthesis
- GDP-L-fucose + beta-D-Galactosyl-R ⇌ GDP + alpha-L-Fucosyl-1,2-beta-D-galactosyl-R in the cytosol. GDP-L-fucose:beta-D-galactosyl-R 2-fucosyltransferase (EC 2.4.1.69, 2.4.1.89), encoded by EGBHEG_18970.

L-cysteine biosynthesis II (tRNA-dependent)
- H2O + N-Substituted aminoacyl-tRNA ⇌ H+ + tRNA + N-Substituted amino acid in the cytosol. Aminoacyl-tRNA aminoacylhydrolase (EC 3.1.1.29), encoded by EGBHEG_22725.

galactolipid biosynthesis II
- UDP-galactose + MGDG ⇌ UDP + DGDG in the cytosol. rxn06700 (EC 2.4.1.241), encoded by EGBHEG_06425.

gala-series glycosphingolipids biosynthesis
- UDP-galactose + MGDG ⇌ UDP + DGDG in the cytosol. rxn06700 (EC 2.4.1.241), encoded by EGBHEG_06425.

nitrogen fixation I (ferredoxin)
- 16 H2O + 16 ATP + 8 Reducedferredoxin + N2 → 16 Phosphate + 6 H+ + 2 NH3 + 16 ADP + 8 Oxidizedferredoxin + H2 in the cytosol. reduced ferredoxin:dinitrogen oxidoreductase (ATP-hydrolysing) (EC 1.18.6.1), encoded by (EGBHEG_01285 or EGBHEG_01295) and (EGBHEG_01290 or EGBHEG_01300).
- 8 H2O + 8 ATP + Ethyne + 4 Reducedferredoxin → 8 Phosphate + 4 H+ + 8 ADP + 4 Oxidizedferredoxin + H2 + Ethylene in the cytosol. reduced ferredoxin:acetylene oxidoreductase (ATP-hydrolysing) (EC 1.18.6.1), encoded by (EGBHEG_01285 or EGBHEG_01295) and (EGBHEG_01290 or EGBHEG_01300).

nitrogen fixation II (flavodoxin)
- 16 H2O + 16 ATP + N2 + 4 Reduced flavodoxin → 16 Phosphate + 18 H+ + 2 NH3 + 16 ADP + H2 + 4 Oxidized flavodoxin in the cytosol. Reduced flavodoxin:dinitrogen oxidoreductase (ATP-hydrolysing) (EC 1.19.6.1), encoded by (EGBHEG_01285 or EGBHEG_01295) and (EGBHEG_01290 or EGBHEG_01300).

phospholipid remodeling (phosphatidylcholine, yeast)
- 1,2-Diacyl-sn-glycerol + Phospholipid ⇌ Triglyceride + Lysophospholipid in the cytosol. Phospholipid:1,2-diacyl-sn-glycerol O-acyltransferase (EC 2.3.1.158), encoded by EGBHEG_18645.

diacylglycerol and triacylglycerol biosynthesis
- 1,2-Diacyl-sn-glycerol + Phospholipid ⇌ Triglyceride + Lysophospholipid in the cytosol. Phospholipid:1,2-diacyl-sn-glycerol O-acyltransferase (EC 2.3.1.158), encoded by EGBHEG_18645.

polymyxin resistance
- L-Glutamate + UDP-L-Ara4O ⇌ 2-Oxoglutarate + UDP-L-Ara4N in the cytosol. rxn07474 (EC 2.6.1.92, 2.6.1.87), encoded by EGBHEG_10750.
- H+ + Undecaprenylphosphate + UDP-L-Ara4FN ⇌ UDP + Undecaprenyl phosphate alpha-L-Ara4FN in the cytosol. UDP-4-deoxy-4-formamido-L-arabinose:undecaprenyl-phosphate 4-deoxy-4-formamido-L-arabinosyltransferase (EC 2.4.2.53, 2.7.8.30), encoded by EGBHEG_12595.

L-ascorbate biosynthesis I (L-galactose pathway)
- NAD + L-Galactose ⇌ H+ + NADH + L-Galactono-1,4-lactone in the cytosol. L-galactose:NAD+ 1-oxidoreductase (EC 1.1.1.316), encoded by EGBHEG_26615.

enterobacterial common antigen biosynthesis
- UDP-N-acetylglucosamine + Undecaprenylphosphate ⇌ UMP + Undecaprenyl diphospho N-acetyl-glucosamine in the cytosol. UDP-N-acetyl-D-glucosamine:undecaprenyl-phosphate N-acetyl-D-glucosamine phosphotransferase (EC 2.7.8.33), encoded by EGBHEG_20505.

H. pylori 26695 O-antigen biosynthesis
- UDP-N-acetylglucosamine + Undecaprenylphosphate ⇌ UMP + Undecaprenyl diphospho N-acetyl-glucosamine in the cytosol. UDP-N-acetyl-D-glucosamine:undecaprenyl-phosphate N-acetyl-D-glucosamine phosphotransferase (EC 2.7.8.33), encoded by EGBHEG_20505.

Escherichia coli serotype O:86 O antigen biosynthesis
- UDP-N-acetylglucosamine + Undecaprenylphosphate ⇌ UMP + Undecaprenyl diphospho N-acetyl-glucosamine in the cytosol. UDP-N-acetyl-D-glucosamine:undecaprenyl-phosphate N-acetyl-D-glucosamine phosphotransferase (EC 2.7.8.33), encoded by EGBHEG_20505.

Escherichia coli serotype O:104 O antigen biosynthesis
- UDP-N-acetylglucosamine + Undecaprenylphosphate ⇌ UMP + Undecaprenyl diphospho N-acetyl-glucosamine in the cytosol. UDP-N-acetyl-D-glucosamine:undecaprenyl-phosphate N-acetyl-D-glucosamine phosphotransferase (EC 2.7.8.33), encoded by EGBHEG_20505.

Escherichia coli serotype O:9a O antigen biosynthesis
- UDP-N-acetylglucosamine + Undecaprenylphosphate ⇌ UMP + Undecaprenyl diphospho N-acetyl-glucosamine in the cytosol. UDP-N-acetyl-D-glucosamine:undecaprenyl-phosphate N-acetyl-D-glucosamine phosphotransferase (EC 2.7.8.33), encoded by EGBHEG_20505.

Escherichia coli serotype O:77/Salmonella enterica serotype O:6,14 O antigen biosynthesis
- UDP-N-acetylglucosamine + Undecaprenylphosphate ⇌ UMP + Undecaprenyl diphospho N-acetyl-glucosamine in the cytosol. UDP-N-acetyl-D-glucosamine:undecaprenyl-phosphate N-acetyl-D-glucosamine phosphotransferase (EC 2.7.8.33), encoded by EGBHEG_20505.

Salmonella enterica serotype O:18 O antigen biosynthesis
- UDP-N-acetylglucosamine + Undecaprenylphosphate ⇌ UMP + Undecaprenyl diphospho N-acetyl-glucosamine in the cytosol. UDP-N-acetyl-D-glucosamine:undecaprenyl-phosphate N-acetyl-D-glucosamine phosphotransferase (EC 2.7.8.33), encoded by EGBHEG_20505.

Salmonella enterica serotype O:6,7 O antigen biosynthesis
- UDP-N-acetylglucosamine + Undecaprenylphosphate ⇌ UMP + Undecaprenyl diphospho N-acetyl-glucosamine in the cytosol. UDP-N-acetyl-D-glucosamine:undecaprenyl-phosphate N-acetyl-D-glucosamine phosphotransferase (EC 2.7.8.33), encoded by EGBHEG_20505.

Escherichia coli serotype O:15 O antigen biosynthesis
- UDP-N-acetylglucosamine + Undecaprenylphosphate ⇌ UMP + Undecaprenyl diphospho N-acetyl-glucosamine in the cytosol. UDP-N-acetyl-D-glucosamine:undecaprenyl-phosphate N-acetyl-D-glucosamine phosphotransferase (EC 2.7.8.33), encoded by EGBHEG_20505.

Escherichia coli serotype O:7 O antigen biosynthesis
- UDP-N-acetylglucosamine + Undecaprenylphosphate ⇌ UMP + Undecaprenyl diphospho N-acetyl-glucosamine in the cytosol. UDP-N-acetyl-D-glucosamine:undecaprenyl-phosphate N-acetyl-D-glucosamine phosphotransferase (EC 2.7.8.33), encoded by EGBHEG_20505.

Escherichia coli serotype O:8 O antigen biosynthesis
- UDP-N-acetylglucosamine + Undecaprenylphosphate ⇌ UMP + Undecaprenyl diphospho N-acetyl-glucosamine in the cytosol. UDP-N-acetyl-D-glucosamine:undecaprenyl-phosphate N-acetyl-D-glucosamine phosphotransferase (EC 2.7.8.33), encoded by EGBHEG_20505.

Escherichia coli serotype O:55/Salmonella enterica serotype O:50 O antigen biosynthesis
- UDP-N-acetylglucosamine + Undecaprenylphosphate ⇌ UMP + Undecaprenyl diphospho N-acetyl-glucosamine in the cytosol. UDP-N-acetyl-D-glucosamine:undecaprenyl-phosphate N-acetyl-D-glucosamine phosphotransferase (EC 2.7.8.33), encoded by EGBHEG_20505.

Escherichia coli serotype O:56 O antigen biosynthesis
- UDP-N-acetylglucosamine + Undecaprenylphosphate ⇌ UMP + Undecaprenyl diphospho N-acetyl-glucosamine in the cytosol. UDP-N-acetyl-D-glucosamine:undecaprenyl-phosphate N-acetyl-D-glucosamine phosphotransferase (EC 2.7.8.33), encoded by EGBHEG_20505.

Escherichia coli serotype O:107 O antigen biosynthesis
- UDP-N-acetylglucosamine + Undecaprenylphosphate ⇌ UMP + Undecaprenyl diphospho N-acetyl-glucosamine in the cytosol. UDP-N-acetyl-D-glucosamine:undecaprenyl-phosphate N-acetyl-D-glucosamine phosphotransferase (EC 2.7.8.33), encoded by EGBHEG_20505.

Escherichia coli serotype O:117 O antigen biosynthesis
- UDP-N-acetylglucosamine + Undecaprenylphosphate ⇌ UMP + Undecaprenyl diphospho N-acetyl-glucosamine in the cytosol. UDP-N-acetyl-D-glucosamine:undecaprenyl-phosphate N-acetyl-D-glucosamine phosphotransferase (EC 2.7.8.33), encoded by EGBHEG_20505.

Escherichia coli serotype O:111/Salmonella enterica serotype O:35 O antigen biosynthesis
- UDP-N-acetylglucosamine + Undecaprenylphosphate ⇌ UMP + Undecaprenyl diphospho N-acetyl-glucosamine in the cytosol. UDP-N-acetyl-D-glucosamine:undecaprenyl-phosphate N-acetyl-D-glucosamine phosphotransferase (EC 2.7.8.33), encoded by EGBHEG_20505.

Escherichia coli serotype O:128 O antigen biosynthesis
- UDP-N-acetylglucosamine + Undecaprenylphosphate ⇌ UMP + Undecaprenyl diphospho N-acetyl-glucosamine in the cytosol. UDP-N-acetyl-D-glucosamine:undecaprenyl-phosphate N-acetyl-D-glucosamine phosphotransferase (EC 2.7.8.33), encoded by EGBHEG_20505.

Escherichia coli serotype O:157/Salmonella enterica serotype O:30 O antigen biosynthesis
- UDP-N-acetylglucosamine + Undecaprenylphosphate ⇌ UMP + Undecaprenyl diphospho N-acetyl-glucosamine in the cytosol. UDP-N-acetyl-D-glucosamine:undecaprenyl-phosphate N-acetyl-D-glucosamine phosphotransferase (EC 2.7.8.33), encoded by EGBHEG_20505.

Escherichia coli serotype O:152 O antigen biosynthesis
- UDP-N-acetylglucosamine + Undecaprenylphosphate ⇌ UMP + Undecaprenyl diphospho N-acetyl-glucosamine in the cytosol. UDP-N-acetyl-D-glucosamine:undecaprenyl-phosphate N-acetyl-D-glucosamine phosphotransferase (EC 2.7.8.33), encoded by EGBHEG_20505.

Salmonella enterica serotype O:13 O antigen biosynthesis
- UDP-N-acetylglucosamine + Undecaprenylphosphate ⇌ UMP + Undecaprenyl diphospho N-acetyl-glucosamine in the cytosol. UDP-N-acetyl-D-glucosamine:undecaprenyl-phosphate N-acetyl-D-glucosamine phosphotransferase (EC 2.7.8.33), encoded by EGBHEG_20505.

Escherichia coli serotype O:127 O antigen biosynthesis
- UDP-N-acetylglucosamine + Undecaprenylphosphate ⇌ UMP + Undecaprenyl diphospho N-acetyl-glucosamine in the cytosol. UDP-N-acetyl-D-glucosamine:undecaprenyl-phosphate N-acetyl-D-glucosamine phosphotransferase (EC 2.7.8.33), encoded by EGBHEG_20505.

Shigella boydii serotype 6 O antigen biosynthesis
- UDP-N-acetylglucosamine + Undecaprenylphosphate ⇌ UMP + Undecaprenyl diphospho N-acetyl-glucosamine in the cytosol. UDP-N-acetyl-D-glucosamine:undecaprenyl-phosphate N-acetyl-D-glucosamine phosphotransferase (EC 2.7.8.33), encoded by EGBHEG_20505.

Escherichia coli serotype O:169 O antigen biosynthesis
- UDP-N-acetylglucosamine + Undecaprenylphosphate ⇌ UMP + Undecaprenyl diphospho N-acetyl-glucosamine in the cytosol. UDP-N-acetyl-D-glucosamine:undecaprenyl-phosphate N-acetyl-D-glucosamine phosphotransferase (EC 2.7.8.33), encoded by EGBHEG_20505.

Escherichia coli serotype O:183/Shigella boydii serotype O:10 O antigen biosynthesis
- UDP-N-acetylglucosamine + Undecaprenylphosphate ⇌ UMP + Undecaprenyl diphospho N-acetyl-glucosamine in the cytosol. UDP-N-acetyl-D-glucosamine:undecaprenyl-phosphate N-acetyl-D-glucosamine phosphotransferase (EC 2.7.8.33), encoded by EGBHEG_20505.

Escherichia coli serotype O:21/Salmonella enterica serotype O:38 O antigen biosynthesis
- UDP-N-acetylglucosamine + Undecaprenylphosphate ⇌ UMP + Undecaprenyl diphospho N-acetyl-glucosamine in the cytosol. UDP-N-acetyl-D-glucosamine:undecaprenyl-phosphate N-acetyl-D-glucosamine phosphotransferase (EC 2.7.8.33), encoded by EGBHEG_20505.

Salmonella enterica serotype O:39 O antigen biosynthesis
- UDP-N-acetylglucosamine + Undecaprenylphosphate ⇌ UMP + Undecaprenyl diphospho N-acetyl-glucosamine in the cytosol. UDP-N-acetyl-D-glucosamine:undecaprenyl-phosphate N-acetyl-D-glucosamine phosphotransferase (EC 2.7.8.33), encoded by EGBHEG_20505.

Escherichia coli serotype O:71/Salmonella enterica serotype O:28ac O antigen biosynthesis
- UDP-N-acetylglucosamine + Undecaprenylphosphate ⇌ UMP + Undecaprenyl diphospho N-acetyl-glucosamine in the cytosol. UDP-N-acetyl-D-glucosamine:undecaprenyl-phosphate N-acetyl-D-glucosamine phosphotransferase (EC 2.7.8.33), encoded by EGBHEG_20505.

Escherichia coli serotype O:51/Salmonella enterica serotype O:57 O antigen biosynthesis
- UDP-N-acetylglucosamine + Undecaprenylphosphate ⇌ UMP + Undecaprenyl diphospho N-acetyl-glucosamine in the cytosol. UDP-N-acetyl-D-glucosamine:undecaprenyl-phosphate N-acetyl-D-glucosamine phosphotransferase (EC 2.7.8.33), encoded by EGBHEG_20505.

Escherichia coli serotype O:177 O antigen biosynthesis
- UDP-N-acetylglucosamine + Undecaprenylphosphate ⇌ UMP + Undecaprenyl diphospho N-acetyl-glucosamine in the cytosol. UDP-N-acetyl-D-glucosamine:undecaprenyl-phosphate N-acetyl-D-glucosamine phosphotransferase (EC 2.7.8.33), encoded by EGBHEG_20505.

Escherichia coli serotype O:9 O antigen biosynthesis
- UDP-N-acetylglucosamine + Undecaprenylphosphate ⇌ UMP + Undecaprenyl diphospho N-acetyl-glucosamine in the cytosol. UDP-N-acetyl-D-glucosamine:undecaprenyl-phosphate N-acetyl-D-glucosamine phosphotransferase (EC 2.7.8.33), encoded by EGBHEG_20505.

Escherichia coli serotype O:2 O antigen biosynthesis
- UDP-N-acetylglucosamine + Undecaprenylphosphate ⇌ UMP + Undecaprenyl diphospho N-acetyl-glucosamine in the cytosol. UDP-N-acetyl-D-glucosamine:undecaprenyl-phosphate N-acetyl-D-glucosamine phosphotransferase (EC 2.7.8.33), encoded by EGBHEG_20505.

Escherichia coli serotype O:50 O antigen biosynthesis
- UDP-N-acetylglucosamine + Undecaprenylphosphate ⇌ UMP + Undecaprenyl diphospho N-acetyl-glucosamine in the cytosol. UDP-N-acetyl-D-glucosamine:undecaprenyl-phosphate N-acetyl-D-glucosamine phosphotransferase (EC 2.7.8.33), encoded by EGBHEG_20505.

Escherichia coli serotype O:149/Shigella boydii serotype O1 O antigen biosynthesis
- UDP-N-acetylglucosamine + Undecaprenylphosphate ⇌ UMP + Undecaprenyl diphospho N-acetyl-glucosamine in the cytosol. UDP-N-acetyl-D-glucosamine:undecaprenyl-phosphate N-acetyl-D-glucosamine phosphotransferase (EC 2.7.8.33), encoded by EGBHEG_20505.

Escherichia coli serotype O:52 O antigen biosynthesis
- UDP-N-acetylglucosamine + Undecaprenylphosphate ⇌ UMP + Undecaprenyl diphospho N-acetyl-glucosamine in the cytosol. UDP-N-acetyl-D-glucosamine:undecaprenyl-phosphate N-acetyl-D-glucosamine phosphotransferase (EC 2.7.8.33), encoded by EGBHEG_20505.

Escherichia coli serotype O:49 O antigen biosynthesis
- UDP-N-acetylglucosamine + Undecaprenylphosphate ⇌ UMP + Undecaprenyl diphospho N-acetyl-glucosamine in the cytosol. UDP-N-acetyl-D-glucosamine:undecaprenyl-phosphate N-acetyl-D-glucosamine phosphotransferase (EC 2.7.8.33), encoded by EGBHEG_20505.

glycogen biosynthesis II (from UDP-D-Glucose)
- branching glycogen → Glycogen in the cytosol. 1,4-alpha-glucan branching enzyme (glycogen -> bglycogen) (EC 2.4.1.18), encoded by EGBHEG_22340.
- Amylose ⇌ Glycogen in the cytosol. 1,4-alpha-glucan branching enzyme (EC 2.4.1.18), encoded by EGBHEG_22340.

2-O-alpha-mannosyl-D-glycerate degradation
- ATP + Glycerate → H+ + ADP + 2-Phospho-D-glycerate in the cytosol. ATP:(R)-glycerate 2-phosphotransferase (EC 2.7.1.31), encoded by EGBHEG_08935.

glycolate and glyoxylate degradation II
- Glycolate + Ubiquinone-8 → Glyoxalate + Ubiquinol-8 in the cytosol. Glycolate oxidase (EC 1.1.99.14), encoded by EGBHEG_05730 or EGBHEG_23600.
- H+ + FAD + Glycolate → Glyoxalate + FADH2 in the cytosol. Glycolate:(FAD) 2-oxidoreductase (EC 1.1.99.14), encoded by EGBHEG_05730 or EGBHEG_23600.

glycolate and glyoxylate degradation III
- Glycolate + Ubiquinone-8 → Glyoxalate + Ubiquinol-8 in the cytosol. Glycolate oxidase (EC 1.1.99.14), encoded by EGBHEG_05730 or EGBHEG_23600.
- H+ + FAD + Glycolate → Glyoxalate + FADH2 in the cytosol. Glycolate:(FAD) 2-oxidoreductase (EC 1.1.99.14), encoded by EGBHEG_05730 or EGBHEG_23600.

malonate degradation I (biotin-independent)
- H+ + Malonyl-acyl-carrierprotein- → CO2 + Acetyl-ACP in the cytosol. malonyl-[acyl-carrier-protein] carboxy-lyase (EC 4.1.1.87), encoded by EGBHEG_25510.

pyruvate to cytochrome bo oxidase electron transfer
- H2O + Pyruvate + Ubiquinone-8 → CO2 + Acetate + Ubiquinol-8 in the cytosol. pyruvic (cytochrome b1) dehydrogenase (EC 1.2.5.1, 1.2.2.2), encoded by EGBHEG_04425 or EGBHEG_05630 or EGBHEG_23935.

pyruvate to cytochrome bd oxidase electron transfer
- H2O + Pyruvate + Ubiquinone-8 → CO2 + Acetate + Ubiquinol-8 in the cytosol. pyruvic (cytochrome b1) dehydrogenase (EC 1.2.5.1, 1.2.2.2), encoded by EGBHEG_04425 or EGBHEG_05630 or EGBHEG_23935.

L-malate degradation I
- H+ + L-Malate → CO2 + L-Lactate in the cytosol. malolactic enzyme (EC 4.1.1.101), encoded by EGBHEG_11270 or EGBHEG_11775.

retinol biosynthesis
- NADP + Retinol ⇌ H+ + NADPH + Retinal in the cytosol. retinol: NADP+ oxidoreductase (EC 1.1.1.300), encoded by EGBHEG_13680.

the visual cycle I (vertebrates)
- NADP + Retinol ⇌ H+ + NADPH + Retinal in the cytosol. retinol: NADP+ oxidoreductase (EC 1.1.1.300), encoded by EGBHEG_13680.

4-toluenecarboxylate degradation
- H+ + O2 + NADH + phenazine-1-carboxylic acid ⇌ H2O + CO2 + NAD + 1-hydroxyphenazine in the cytosol. 1-hydroxyphenazine synthase (EC 1.3.8.13), encoded by EGBHEG_05725 or EGBHEG_11625 or EGBHEG_14245 or EGBHEG_23550.

L-carnitine degradation I
- H+ + O2 + NADH + phenazine-1-carboxylic acid ⇌ H2O + CO2 + NAD + 1-hydroxyphenazine in the cytosol. 1-hydroxyphenazine synthase (EC 1.3.8.13), encoded by EGBHEG_05725 or EGBHEG_11625 or EGBHEG_14245 or EGBHEG_23550.

citrate lyase activation
- H+ + O2 + NADH + phenazine-1-carboxylic acid ⇌ H2O + CO2 + NAD + 1-hydroxyphenazine in the cytosol. 1-hydroxyphenazine synthase (EC 1.3.8.13), encoded by EGBHEG_05725 or EGBHEG_11625 or EGBHEG_14245 or EGBHEG_23550.

citrate degradation
- H+ + O2 + NADH + phenazine-1-carboxylic acid ⇌ H2O + CO2 + NAD + 1-hydroxyphenazine in the cytosol. 1-hydroxyphenazine synthase (EC 1.3.8.13), encoded by EGBHEG_05725 or EGBHEG_11625 or EGBHEG_14245 or EGBHEG_23550.

L-homomethionine biosynthesis
- L-Methionine + 2-Oxo acid ⇌ H+ + 4-methylthio 2-oxobutyrate + L-Amino acid in the cytosol. L-methionine:2-oxo-acid aminotransferase (EC 2.6.1.88), encoded by EGBHEG_09735 or EGBHEG_10665.

dimethylsulfoniopropanoate biosynthesis III (algae and phytoplankton)
- L-Methionine + 2-Oxo acid ⇌ H+ + 4-methylthio 2-oxobutyrate + L-Amino acid in the cytosol. L-methionine:2-oxo-acid aminotransferase (EC 2.6.1.88), encoded by EGBHEG_09735 or EGBHEG_10665.

conversion of succinate to propanoate
- H+ + L-methylmalonyl-CoA → CO2 + Propionyl-CoA in the cytosol. methylmalonyl-CoA carboxy-lyase (EC 4.1.1.9), encoded by EGBHEG_11405 or EGBHEG_18895 or EGBHEG_25505 or EGBHEG_25510.

CDP-archaeol biosynthesis
- NAD + DL-Glyceryl 1-phosphate ⇌ 2 H+ + NADH + Glycerone-phosphate in the cytosol. sn-Glycerol-1-phosphate:NAD 2-oxidoreductase (EC 1.1.1.261), encoded by EGBHEG_02995 or EGBHEG_03705.
- NADP + DL-Glyceryl 1-phosphate ⇌ 2 H+ + NADPH + Glycerone-phosphate in the cytosol. sn-Glycerol-1-phosphate:NADP 2-oxidoreductase (EC 1.1.1.261), encoded by EGBHEG_02995 or EGBHEG_03705.

C25,25 CDP-archaeol biosynthesis
- NAD + DL-Glyceryl 1-phosphate ⇌ 2 H+ + NADH + Glycerone-phosphate in the cytosol. sn-Glycerol-1-phosphate:NAD 2-oxidoreductase (EC 1.1.1.261), encoded by EGBHEG_02995 or EGBHEG_03705.
- NADP + DL-Glyceryl 1-phosphate ⇌ 2 H+ + NADPH + Glycerone-phosphate in the cytosol. sn-Glycerol-1-phosphate:NADP 2-oxidoreductase (EC 1.1.1.261), encoded by EGBHEG_02995 or EGBHEG_03705.

coenzyme B/coenzyme M regeneration I (methanophenazine-dependent)
- H2 + Methanophenazine → Dihydromethanophenazine in the cytosol. hydrogen:2-(2,3-dihydropentaprenyloxy)phenazine oxidoreductase (EC 1.12.98.3), encoded by EGBHEG_16650.
- 2 H+ [extracellular space] + Dihydromethanophenazine [cytosol] → 2 H+ [cytosol] + H2 [cytosol] + Methanophenazine [cytosol]. hydrogen:2-(2,3-dihydropentaprenyloxy)phenazine oxidoreductase  (chemiosmosis) (EC 1.12.98.3), encoded by EGBHEG_16650.

uracil degradation III
- H+ + NADPH + 3-Oxopropanoate → NADP + Hydracrylic acid in the cytosol. 3-hydroxypropionate:NADP+ oxidoreductase (EC 1.1.1.298), encoded by EGBHEG_09470 or EGBHEG_12345.

hydrogen production I
- 3 H+ + NADH + 2 Reducedferredoxin → NAD + 2 Oxidizedferredoxin + 2 H2 in the cytosol. electron bifurcating hydrogenase (NAD, ferredoxin) (EC 1.12.1.4), encoded by (EGBHEG_06455 or EGBHEG_10855) and EGBHEG_10860.

tRNA splicing I
- H2O + ADP ribose 1''-phosphate → Phosphate + ADPribose in the cytosol. ADP-ribose 1''-phosphate phosphohydrolase (EC 3.1.3.84), no gene assigned.

iso-bile acids biosynthesis II
- NADP + Lithocholate ⇌ H+ + NADPH + 3-Oxo-5beta-cholanate in the cytosol. lithocholate dehydrogenase (EC 1.1.1.392), encoded by EGBHEG_14800 or EGBHEG_18890.
- NADP + Deoxycholate ⇌ H+ + NADPH + (5beta,12alpha)-12-hydroxy-3-oxocholan-24-oate in the cytosol. 3alpha-hydroxycholanate dehydrogenase (NADP+) utilizing DCA (EC 1.1.1.392), encoded by EGBHEG_14800 or EGBHEG_18890.

daidzin and daidzein degradation
- 2 (3R,4S)-tetrahydrodaidzein → H2O + Equol + (S)-4',7-dihydroxyisoflavanone in the cytosol. tetrahydrodaidzein reductase, encoded by EGBHEG_12410 or EGBHEG_13020.

acetate formation from acetyl-CoA (succinate)
- Acetyl-CoA + Succinate ⇌ Acetate + Succinyl-CoA in the cytosol. RXN-8807 (EC 2.8.3.18), encoded by EGBHEG_01755.

L-alanine biosynthesis III
- L-Cysteine + a [ThiI sulfur-carrier protein]-L-cysteine → L-Alanine + a ThiI persulfide in the cytosol. RXN-9787 (EC 2.8.1.7), encoded by EGBHEG_00500 or EGBHEG_11855 or EGBHEG_19155 or EGBHEG_20255 or EGBHEG_25870.
- 2 Reducedferredoxin + a ThiI persulfide + Adenylated-ThiS-Proteins → AMP + 2 Oxidizedferredoxin + a [ThiI sulfur-carrier protein]-L-cysteine + C-terminal Gly-NH-CH(2)-C(O)SH residue in the cytosol. RXN-9788 (EC 2.8.1.7), encoded by EGBHEG_00500 or EGBHEG_11855 or EGBHEG_19155 or EGBHEG_20255 or EGBHEG_25870.

molybdopterin biosynthesis
- L-Cysteine + a [ThiI sulfur-carrier protein]-L-cysteine → L-Alanine + a ThiI persulfide in the cytosol. RXN-9787 (EC 2.8.1.7), encoded by EGBHEG_00500 or EGBHEG_11855 or EGBHEG_19155 or EGBHEG_20255 or EGBHEG_25870.
- 2 Reducedferredoxin + a ThiI persulfide + Adenylated-ThiS-Proteins → AMP + 2 Oxidizedferredoxin + a [ThiI sulfur-carrier protein]-L-cysteine + C-terminal Gly-NH-CH(2)-C(O)SH residue in the cytosol. RXN-9788 (EC 2.8.1.7), encoded by EGBHEG_00500 or EGBHEG_11855 or EGBHEG_19155 or EGBHEG_20255 or EGBHEG_25870.

[2Fe-2S] iron-sulfur cluster biosynthesis
- L-Cysteine + a [ThiI sulfur-carrier protein]-L-cysteine → L-Alanine + a ThiI persulfide in the cytosol. RXN-9787 (EC 2.8.1.7), encoded by EGBHEG_00500 or EGBHEG_11855 or EGBHEG_19155 or EGBHEG_20255 or EGBHEG_25870.
- 2 Reducedferredoxin + a ThiI persulfide + Adenylated-ThiS-Proteins → AMP + 2 Oxidizedferredoxin + a [ThiI sulfur-carrier protein]-L-cysteine + C-terminal Gly-NH-CH(2)-C(O)SH residue in the cytosol. RXN-9788 (EC 2.8.1.7), encoded by EGBHEG_00500 or EGBHEG_11855 or EGBHEG_19155 or EGBHEG_20255 or EGBHEG_25870.

tRNA-uridine 2-thiolation and selenation (bacteria)
- L-Cysteine + a [ThiI sulfur-carrier protein]-L-cysteine → L-Alanine + a ThiI persulfide in the cytosol. RXN-9787 (EC 2.8.1.7), encoded by EGBHEG_00500 or EGBHEG_11855 or EGBHEG_19155 or EGBHEG_20255 or EGBHEG_25870.
- 2 Reducedferredoxin + a ThiI persulfide + Adenylated-ThiS-Proteins → AMP + 2 Oxidizedferredoxin + a [ThiI sulfur-carrier protein]-L-cysteine + C-terminal Gly-NH-CH(2)-C(O)SH residue in the cytosol. RXN-9788 (EC 2.8.1.7), encoded by EGBHEG_00500 or EGBHEG_11855 or EGBHEG_19155 or EGBHEG_20255 or EGBHEG_25870.

bis(guanylyl molybdopterin) cofactor sulfurylation
- L-Cysteine + a [ThiI sulfur-carrier protein]-L-cysteine → L-Alanine + a ThiI persulfide in the cytosol. RXN-9787 (EC 2.8.1.7), encoded by EGBHEG_00500 or EGBHEG_11855 or EGBHEG_19155 or EGBHEG_20255 or EGBHEG_25870.
- 2 Reducedferredoxin + a ThiI persulfide + Adenylated-ThiS-Proteins → AMP + 2 Oxidizedferredoxin + a [ThiI sulfur-carrier protein]-L-cysteine + C-terminal Gly-NH-CH(2)-C(O)SH residue in the cytosol. RXN-9788 (EC 2.8.1.7), encoded by EGBHEG_00500 or EGBHEG_11855 or EGBHEG_19155 or EGBHEG_20255 or EGBHEG_25870.

cytidylyl molybdenum cofactor sulfurylation
- L-Cysteine + a [ThiI sulfur-carrier protein]-L-cysteine → L-Alanine + a ThiI persulfide in the cytosol. RXN-9787 (EC 2.8.1.7), encoded by EGBHEG_00500 or EGBHEG_11855 or EGBHEG_19155 or EGBHEG_20255 or EGBHEG_25870.
- 2 Reducedferredoxin + a ThiI persulfide + Adenylated-ThiS-Proteins → AMP + 2 Oxidizedferredoxin + a [ThiI sulfur-carrier protein]-L-cysteine + C-terminal Gly-NH-CH(2)-C(O)SH residue in the cytosol. RXN-9788 (EC 2.8.1.7), encoded by EGBHEG_00500 or EGBHEG_11855 or EGBHEG_19155 or EGBHEG_20255 or EGBHEG_25870.

INULIN-DEGRADATION
- H2O [cytosol] + ATP [cytosol] + (2,1-beta-D-fructan) [extracellular space] → Phosphate [cytosol] + H+ [cytosol] + ADP [cytosol] + (2,1-beta-D-fructan) [cytosol]. TRANS-RXNAVI-26732.ce.brachyexp.NYSTOSE_NYSTOSE, encoded by EGBHEG_05965 or EGBHEG_08520 or EGBHEG_11445.
- 11 H2O + (2,1-beta-D-fructan) → D-Glucose + 11 D-Fructose in the cytosol. inulinase, intracellular (EC 3.2.1.7), encoded by EGBHEG_12535.

choline degradation III
- Choline → Acetaldehyde + (CH3)3N in the cytosol. choline trimethylamine-lyase (acetaldehyde-forming) (EC 4.3.99.4), encoded by EGBHEG_23585 or EGBHEG_26235.

5,6-dimethylbenzimidazole biosynthesis II (anaerobic)
- NADH + S-Adenosyl-L-methionine + AIR → Phosphate + H+ + NH3 + NAD + Formate + L-Methionine + 5'-Deoxyadenosine + 5-hydroxybenzimidazole in the cytosol. 5-hydroxybenzimidazole synthase (EC 4.1.99.23), encoded by EGBHEG_08885.

PWY-8095
- NADH + S-Adenosyl-L-methionine + AIR → Phosphate + H+ + NH3 + NAD + Formate + L-Methionine + 5'-Deoxyadenosine + 5-hydroxybenzimidazole in the cytosol. 5-hydroxybenzimidazole synthase (EC 4.1.99.23), encoded by EGBHEG_08885.

PWY-8096
- NADH + S-Adenosyl-L-methionine + AIR → Phosphate + H+ + NH3 + NAD + Formate + L-Methionine + 5'-Deoxyadenosine + 5-hydroxybenzimidazole in the cytosol. 5-hydroxybenzimidazole synthase (EC 4.1.99.23), encoded by EGBHEG_08885.

PWY-8097
- NADH + S-Adenosyl-L-methionine + AIR → Phosphate + H+ + NH3 + NAD + Formate + L-Methionine + 5'-Deoxyadenosine + 5-hydroxybenzimidazole in the cytosol. 5-hydroxybenzimidazole synthase (EC 4.1.99.23), encoded by EGBHEG_08885.

brassinolide biosynthesis II
- NAD + Isolithocholate ⇌ H+ + NADH + 3-Oxo-5beta-cholanate in the cytosol. 3beta-hydroxycholanate 3-dehydrogenase (NAD+) forming isoLCA (EC 1.1.1.391), encoded by EGBHEG_03160 or EGBHEG_12445 or EGBHEG_18890.
- NAD + 3beta,12alpha-dihydroxy-5beta-cholan-24-oate ⇌ H+ + NADH + (5beta,12alpha)-12-hydroxy-3-oxocholan-24-oate in the cytosol. 3beta-hydroxycholanate 3-dehydrogenase (NAD+) forming isoDCA (EC 1.1.1.391), encoded by EGBHEG_03160 or EGBHEG_12445 or EGBHEG_18890.

brassinolide biosynthesis I
- NAD + Isolithocholate ⇌ H+ + NADH + 3-Oxo-5beta-cholanate in the cytosol. 3beta-hydroxycholanate 3-dehydrogenase (NAD+) forming isoLCA (EC 1.1.1.391), encoded by EGBHEG_03160 or EGBHEG_12445 or EGBHEG_18890.
- NAD + 3beta,12alpha-dihydroxy-5beta-cholan-24-oate ⇌ H+ + NADH + (5beta,12alpha)-12-hydroxy-3-oxocholan-24-oate in the cytosol. 3beta-hydroxycholanate 3-dehydrogenase (NAD+) forming isoDCA (EC 1.1.1.391), encoded by EGBHEG_03160 or EGBHEG_12445 or EGBHEG_18890.

sulfoquinovosyl diacylglycerides and sulfoquinovosyl glycerol degradation
- H2O + 1-(6-sulfo-alpha-D-quinovosyl)glycerol → Glycerol + 6-deoxy-6-sulfo-D-glucopyranose in the cytosol. sulfoquinovosidase (EC 3.2.1.199), encoded by EGBHEG_16985 or EGBHEG_20730.

sulfoquinovose degradation III
- 6-deoxy-6-sulfo-D-glucopyranose ⇌ 6-deoxy-6-sulfo-D-fructofuranose in the cytosol. sulfoquinovose isomerase (EC 5.3.1.31), no gene assigned.

sulfoquinovose degradation V
- 6-deoxy-6-sulfo-D-glucopyranose ⇌ 6-deoxy-6-sulfo-D-fructofuranose in the cytosol. sulfoquinovose isomerase (EC 5.3.1.31), no gene assigned.

NADP-RED-FD-NADH
- H+ + NADH + 2 NADP + 2 Reducedferredoxin → NAD + 2 NADPH + 2 Oxidizedferredoxin in the cytosol. Coupled NADP reduction via ferredoxin and NADH (Nfn) (EC 1.6.1.4), encoded by EGBHEG_02125 or EGBHEG_20875 or EGBHEG_26130.

NA-TRANSLOCATING-RNF
- H+ [cytosol] + NAD [cytosol] + 2 Reducedferredoxin [cytosol] + 2 Na+ [cytosol] → NADH [cytosol] + 2 Oxidizedferredoxin [cytosol] + 2 Na+ [extracellular space]. Na(+)-translocating ferredoxin:NAD(+) oxidoreductase complex, encoded by EGBHEG_03425 and EGBHEG_03430 and EGBHEG_03435 and EGBHEG_03440 and EGBHEG_03445 and EGBHEG_03450.

LDH-ETF-PWY
- 2 NAD + L-Lactate + 2 Reducedferredoxin → Pyruvate + 2 NADH + 2 Oxidizedferredoxin in the cytosol. LDH-Etf complex (electron bifurcating) (EC 1.3.1.110), encoded by (EGBHEG_05730 or EGBHEG_23600) and (EGBHEG_14250 or EGBHEG_23545 or EGBHEG_23610) and (EGBHEG_14255 or EGBHEG_23540 or EGBHEG_23605).
- 2 NAD + D-Lactate + 2 Reducedferredoxin → Pyruvate + 2 NADH + 2 Oxidizedferredoxin in the cytosol. LDH-Etf complex (electron bifurcating) (EC 1.3.1.110), encoded by (EGBHEG_05730 or EGBHEG_23600) and (EGBHEG_14250 or EGBHEG_23545 or EGBHEG_23610) and (EGBHEG_14255 or EGBHEG_23540 or EGBHEG_23605).

(1,4)-beta-D-xylan degradation
- 9 H2O + Xylan-b-1-4-e0 → 10 Xylose in the extracellular space. Extracellular xylooligosaccharide degradation (EC 3.2.1.37), encoded by EGBHEG_06140 or EGBHEG_10780.

trehalose biosynthesis V
- H2O + Glycogen → Maltose + Amylotriose in the extracellular space. debranching enzyme, glycogen α-1,6-glucanohydrolase (EC 3.2.1.68), encoded by EGBHEG_03530.